Nitrogen metabolism in Escherichia coli P0305260 1
Subsystem of AGORA2 Escherichia coli P0305260 1, a genome-scale metabolic model of Escherichia coli P0305260 1, version 2.01. It holds 6 reactions and 3 genes.

1. carbamate hydro-lyase (CBMTHL), EC 4.2.1.104
   Cyanate + H2O -> Carbamate  (cytosol)
   Genes: ECP03052601_RS01190
   MetaNetX MNXR17227

2. carbamate hydro-lyase (CBMTHL2), EC 4.2.1.104
   Carbamate + 2 H+ <-> CO2 + Ammonium  (cytosol)
   Genes: ECP03052601_RS01190
   MetaNetX MNXR81877

3. Cyanate C-N-lyase (CYNTCNL)
   Cyanate + H+ + Bicarbonate <-> Carbamate + CO2  (cytosol)
   Genes: ECP03052601_RS01190

4. nitric oxide dioxygenase (NODOx), EC 1.14.12.17
   NADH + 2 Nitric oxide + 2 O2 -> H+ + NAD+ + 2 Nitrate  (cytosol)
   Genes: 1125644.3.2623_88.peg
   MetaNetX MNXR3849

5. nitric oxide dioxygenase (NODOy), EC 1.14.12.17
   NADPH + 2 Nitric oxide + 2 O2 -> H+ + NADP+ + 2 Nitrate  (cytosol)
   Genes: 1125644.3.2623_88.peg
   MetaNetX MNXR3850

6. Ureidoglycolate hydrolase (UGLYCH), EC 3.5.3.19
   H2O + 2 H+ + (-)-Ureidoglycolate -> CO2 + glyoxylate + 2 Ammonium  (cytosol)
   Genes: ECP03052601_RS02010
   MetaNetX MNXR84388